Vitamin B12 metabolism in Escherichia coli P0305260 3
Subsystem of AGORA2 Escherichia coli P0305260 3, a genome-scale metabolic model of Escherichia coli P0305260 3, version 2.01. It holds 20 reactions and 11 genes.

1. adenosylcobinamide-phosphate synthase (ADCPS1), EC 6.3.1.10
   adenosyl-cobyric acid + 1-Aminopropan-2-ol + ATP → Adenosyl cobinamide + ADP + H+ + phosphate  (cytosol)
   Genes: 1116192.3.1204.peg
   MetaNetX MNXR81553

2. Adenosyl cobinamide kinase (ADOCBIK), EC 2.7.1.156
   Adenosyl cobinamide + ATP → Adenosyl cobinamide phosphate + ADP + H+  (cytosol)
   Genes: ECP03052603_RS11135
   MetaNetX MNXR81559

3. Adenosyl cobinamide phosphate guanyltransferase (ACBIPGT), EC 2.7.1.156
   Adenosyl cobinamide phosphate + GTP + H+ → Adenosine-GDP-cobinamide + Diphosphate  (cytosol)
   Genes: 1116192.3.2166_35.peg
   MetaNetX MNXR356

4. Adenosylcobalamin 5-phosphate synthase (ADOCBLS), EC 3.1.3.73
   Adenosine-GDP-cobinamide + N1-(alpha-D-ribosyl)-5,6-dimethylbenzimidazole → Adenosylcobalamin + GMP + H+  (cytosol)
   Genes: 1116192.3.2165_37.peg
   MetaNetX MNXR81563

5. cob(I)alamin adenosyltransferase (CBLAT), EC 2.5.1.17
   ATP + Cob(I)alamin + H+ ⇌ Adenosylcobalamin + triphosphate(5-)  (cytosol)
   MetaNetX MNXR81874

6. Cobinamide adenyltransferase (CBIAT), EC 2.5.1.17
   ATP + Cobinamide + H+ ⇌ Adenosyl cobinamide + triphosphate(5-)  (cytosol)
   Genes: ECP03052603_RS07235
   MetaNetX MNXR81868

7. Adenosyl cobinamide kinase (GTP) (ADOCBIK2), EC 2.7.1.156
   Adenosyl cobinamide + GTP → Adenosyl cobinamide phosphate + GDP + H+  (cytosol)
   Genes: ECP03052603_RS11135
   MetaNetX MNXR85460

8. adenosylcobinamide-phosphate synthase (ADCPS2), EC 6.3.1.10
   adenosyl-cobyric acid + D-1-Aminopropan-2-ol O-phosphate + ATP → Adenosyl cobinamide phosphate + ADP + H+ + phosphate  (cytosol)
   Genes: 1116192.3.1204.peg
   MetaNetX MNXR469

9. precorrin-4 C11-methyltransferase (CPC4MT), EC 2.1.1.133
   S-Adenosyl-L-methionine + cobalt-precorrin 4 → S-Adenosyl-L-homocysteine + cobalt-precorrin 5 + H+  (cytosol)
   MetaNetX MNXR68568

10. S adenosyl L methionine precorrin 1 C methyltransferase (P1CM)
   S-Adenosyl-L-methionine + Precorrin 1 ⇌ S-Adenosyl-L-homocysteine + dihydrosirohydrochlorin  (cytosol)
   Genes: ECP03052603_RS18260
   MetaNetX MNXR6043

11. S adenosyl L methionine uroporphyrinogen III C methyltransferase (UPP3MT3)
   S-Adenosyl-L-methionine + Uroporphyrinogen III ⇌ S-Adenosyl-L-homocysteine + H+ + Precorrin 1  (cytosol)
   Genes: ECP03052603_RS18260
   MetaNetX MNXR5475

12. sirohydrochlorin dehydrogenase (NAD) (SHCHD2), EC 1.3.1.76, 2.1.1.107
   dihydrosirohydrochlorin + NAD+ → H+ + NADH + sirohydrochlorin  (cytosol)
   Genes: 1116192.3.3590_1.peg or 1116192.3.3590_1.peg
   MetaNetX MNXR69898

13. sirohydrochlorin ferrochelatase (SHCHF), EC 2.1.1.107, 1.3.1.76, 4.99.1.4
   Fe2+ + sirohydrochlorin → 3 H+ + Siroheme  (cytosol)
   Genes: ECP03052603_RS18260
   MetaNetX MNXR69900

14. precorrin-5 C1-methyltransferase (CPC5MT), EC 2.1.1.-
   S-Adenosyl-L-methionine + cobalt-precorrin 5 + H2O → Acetaldehyde + S-Adenosyl-L-homocysteine + cobalt-precorrin 6 + H+  (cytosol)
   MetaNetX MNXR68569

15. Oxygen Independent coproporphyrinogen-III oxidase (CPPPGO2), EC 1.3.99.22
   2 S-Adenosyl-L-methionine + Coproporphyrinogen III → 2 CO2 + 2 5-Deoxyadenosine + 2 L-methionine + Protoporphyrinogen IX  (cytosol)
   Genes: ECP03052603_RS20930
   MetaNetX MNXR1273

16. protoporphyrinogen oxidase (anaerobic) (PPPGO3), EC 1.3.3.4
   3 Fumarate + Protoporphyrinogen IX → Protoporphyrin + 3 Succinate  (cytosol)
   Genes: ECP03052603_RS20865
   MetaNetX MNXR69778

17. cob(II)yrinic acid a,c-diamide reductase (CYRDAR), EC 1.16.8.1
   2 Cob(II)yrinate a,c diamide + NADH → 2 Cob(I)yrinate a,c diamide + H+ + NAD+  (cytosol)
   MetaNetX MNXR71302

18. cob(I)yrinic acid a,c-diamide adenosyltransferase (CYRDAAT), EC 2.5.1.17
   ATP + Cob(I)yrinate a,c diamide + H+ → Adenosyl cobyrinate diamide + triphosphate(5-)  (cytosol)
   Genes: 1116192.3.1412_29.peg
   MetaNetX MNXR82082

19. L threonine kinase (LTHRK), EC 2.7.1.177
   ATP + L-threonine → ADP + H+ + L-Threonine O-3-phosphate  (cytosol)
   MetaNetX MNXR27465

20. alpha-ribazole 5-phosphate phosphatase (RZ5PP), EC 3.1.3.-
   N1-(5-Phospho-alpha-D-ribosyl)-5,6-dimethylbenzimidazole + H2O → phosphate + N1-(alpha-D-ribosyl)-5,6-dimethylbenzimidazole  (cytosol)
   Genes: ECP03052603_RS03605
   MetaNetX MNXR4671

Genes: 1116192.3.2166_35.peg, 1116192.3.1204.peg, ECP03052603_RS11135, 1116192.3.2165_37.peg, ECP03052603_RS07235, ECP03052603_RS20930, 1116192.3.1412_29.peg, ECP03052603_RS18260, ECP03052603_RS20865, ECP03052603_RS03605, 1116192.3.3590_1.peg